A KEGG organism pathway
Organism: Thiomicrospira cyclica (Prokaryotes > Bacteria > other Gammaproteobacteria > Thiomicrospira)
The steps and any description are KEGG's general ones. This genome's genes are matched to them by orthology.

Reactions
  Sulfite => Hydrogen sulfide. Hydrogen sulfide + 3 NADP+ + 3 H2O <=> Sulfite + 3 NADPH + 3 H+ (R00858, EC 1.8.1.2). Catalysed by sulfite reductase (NADPH) flavoprotein alpha-component: Thicy_0278.
  Thiosulfate => Sulfate. Thiosulfate + 5 H2O + 8 Ferricytochrome c <=> 2 Sulfate + 8 Ferrocytochrome c + 10 H+ (R10151). Catalysed by L-cysteine S-thiosulfotransferase: Thicy_0216; L-cysteine S-thiosulfotransferase: Thicy_0219; S-sulfosulfanyl-L-cysteine sulfohydrolase: Thicy_0833; sulfane dehydrogenase subunit SoxC: Thicy_0050; sulfur-oxidizing protein SoxY: Thicy_0218; sulfur-oxidizing protein SoxZ: Thicy_0217; S-disulfanyl-L-cysteine oxidoreductase SoxD: Thicy_0051.
  Hydrogen sulfide => Sulfur. Hydrogen sulfide + 2 Ferricytochrome c <=> Sulfur + 2 Ferrocytochrome c + 2 H+ (R09499, EC 1.8.2.3). Catalysed by sulfide dehydrogenase [flavocytochrome c] flavoprotein chain: Thicy_0004; cytochrome subunit of sulfide dehydrogenase: Thicy_0003.

The pathway described above: Sulfur cycle - Thiomicrospira cyclica
KEGG pathway tcy01320
Class: Pathway map

Sulfur is one of the six most common chemical elements CHNOPS that constitute living organisms. This map shows a biogeochemical cycle of sulfur compounds and how different microorganisms are responsible for chemical transformations under different environments including atmospheric, hydrospheric and lithospheric environments. Details of chemical reactions and responsible enzymes are shown in map00920 for Sulfur metabolism. Here chemical transformations are represented by KEGG modules, including sulfur reduction from elemental sulfur to hydrogen sulfide by sulfur-reducing bacteria and archaea, sulfide oxidation from hydrogen sulfide to elemental sulfur by sulfur-oxidizing phototrophs, sulfur oxidataion from thiosulfate to sulfate by sulfur-oxidizing chemotrophs, dissimilatory sulfate reduction by sulfate-reducing bacteria and archaea, and assimilatory sulfate reduction by both prokaryotes and eukaryotes excluding animals.

Modules complete in this genome
  Sulfur oxidation, SOX system, thiosulfate => sulfate (M00595)
  Sulfide oxidation, sulfide => sulfur (M00985)
